gapfilled_cpd00050_c0 (C-CoMP-STC/GEM-mit1002): Lysine biosynthesis
Organism: an organism or community that the file does not name
12 reactions and 10 genes.
The model file names no subsystems; reactions are grouped by the subsystem or pathway that their identifiers have in BiGG, VMH, KEGG or MetaCyc, so a group may be only a fragment of its pathway.

1. N-Succinyl-LL-2,6-diaminoheptanedioate amidohydrolase (rxn01973_c0), EC 3.5.1.18
   H2O + N-Succinyl-L-2,6-diaminopimelate <=> Succinate + LL-2,6-Diaminopimelate  (cytosol)
   Genes: 1482 or 2663

2. LL-2,6-Diaminoheptanedioate 2-epimerase (rxn01974_c0), EC 5.1.1.7
   LL-2,6-Diaminopimelate <=> meso-2,6-Diaminopimelate  (cytosol)
   Genes: 153

3. UDP-N-acetylmuramoyl-L-alanyl-D-glutamate:(L)-meso-2,6-diaminoheptanedioate gamma-ligase (ADP-forming) (rxn02011_c0), EC 6.3.2.13
   ATP + meso-2,6-Diaminopimelate + UDP-N-acetylmuramoyl-L-alanyl-D-glutamate => ADP + Phosphate + H+ + UDP-N-acetylmuramoyl-L-alanyl-D-gamma-glutamyl-meso-2-6-diaminopimelate  (cytosol)
   Genes: 2927

4. UDP-N-acetylmuramoyl-L-alanyl-D-glutamyl-meso-2,6-diaminoheptanedioate:D-alanyl-D-alanine ligase(ADP-forming) (rxn03164_c0), EC 6.3.2.10, 6.3.2.15
   ATP + Ala-Ala + UDP-N-acetylmuramoyl-L-alanyl-D-gamma-glutamyl-meso-2-6-diaminopimelate => ADP + Phosphate + H+ + UDP-N-acetylmuramoyl-L-alanyl-D-glutamyl-6-carboxy-L-lysyl-D-alanyl- D-alanine  (cytosol)
   Genes: 2926

5. meso-2,6-diaminoheptanedioate carboxy-lyase (L-lysine-forming) (rxn00313_c0), EC 4.1.1.20
   H+ + meso-2,6-Diaminopimelate => CO2 + L-Lysine  (cytosol)
   Genes: 154

6. L-aspartate-4-semialdehyde hydro-lyase [adding pyruvate and cyclizing; (2S,4S)-4-hydroxy-2,3,4,5-tetrahydrodipicolinate-forming] (rxn40037_c0), EC 4.3.3.7
   Pyruvate + L-Aspartate4-semialdehyde <=> H2O + H+ + (2S,4S)-4-Hydroxy-2,3,4,5-tetrahydrodipicolinate  (cytosol)
   Genes: 165 or 2122

7. 2,3,4,5-tetrahydrodipicolinate:NADP+ 4-oxidoreductase (rxn39452_c0)
   H2O + NADP + tetrahydrodipicolinate <=> NADPH + H+ + (2S,4S)-4-Hydroxy-2,3,4,5-tetrahydrodipicolinate  (cytosol)
   Genes: 1412

8. 2,3,4,5-tetrahydrodipicolinate:NAD+ 4-oxidoreductase (rxn39451_c0), EC 1.17.1.8
   H2O + NAD + tetrahydrodipicolinate <=> NADH + H+ + (2S,4S)-4-Hydroxy-2,3,4,5-tetrahydrodipicolinate  (cytosol)
   Genes: 1412

9. rxn03012 (rxn03012_c0), EC 3.5.99.-
   L-2-Amino-6-oxopimelate => H2O + H+ + tetrahydrodipicolinate  (cytosol)

10. Succinyl-CoA:2,3,4,5-tetrahydropyridine-2,6-dicarboxylate N-succinyltransferase (rxn03031_c0), EC 2.3.1.117
   H2O + Succinyl-CoA + tetrahydrodipicolinate => CoA + N-Succinyl-L-2-amino-6-oxopimelate  (cytosol)
   Genes: 975

11. 2,3,4,5-Tetrahydrodipicolinate:NADP+ oxidoreductase (rxn02929_c0), EC 1.3.1.26
   NADP + tetrahydrodipicolinate <=> NADPH + H+ + Dihydrodipicolinate  (cytosol)
   Genes: 1412

12. L-2-Aminoadipate:2-oxoglutarate aminotransferase (rxn01423_c0), EC 2.6.1.39
   2-Oxoglutarate + L-2-Aminoadipate <=> L-Glutamate + 2-Oxoadipate  (cytosol)